Cell wall biosynthesis in Clostridium sp. SY8519
Subsystem of AGORA 1.03 Clostridium sp. SY8519, a genome-scale metabolic model of Clostridium sp. SY8519. It holds 52 reactions and 22 genes.

- N-Acetyl-D-muramoyl-L-alanine + H2O -> N-Acetyl-D-muramoate + L-alanine in the cytosol. N-acetylmuramoyl-L-alanine amidase (EC 3.5.1.28), encoded by 1042156.7.peg.1133.
- L-alanine + ATP + UDP-N-acetylmuramate -> ADP + H+ + phosphate + UDP-N-acetylmuramoyl-L-alanine in the cytosol. UDP-N-acetylmuramoyl-L-alanine synthetase (EC 6.3.2.8), encoded by 1042156.7.peg.1227.
- ATP + D-Glutamate + UDP-N-acetylmuramoyl-L-alanine -> ADP + H+ + phosphate + UDP-N-acetylmuramoyl-L-alanyl-D-glutamate in the cytosol. UDP-N-acetylmuramoyl-L-alanyl-D-glutamate synthetase (EC 6.3.2.9), encoded by 1042156.7.peg.257.
- meso-2,6-Diaminoheptanedioate + ATP + UDP-N-acetylmuramoyl-L-alanyl-D-glutamate -> ADP + H+ + phosphate + UDP-N-acetylmuramoyl-L-alanyl-D-gamma-glutamyl-meso-2,6-diaminopimelate in the cytosol. UDP-N-acetylmuramoyl-L-alanyl-D-glutamyl-meso-2,6-diaminopimelate synthetase (EC 6.3.2.13), encoded by 1042156.7.peg.101.
- D-Alanyl-D-alanine + ATP + UDP-N-acetylmuramoyl-L-alanyl-D-gamma-glutamyl-meso-2,6-diaminopimelate -> ADP + H+ + phosphate + UDP-N-acetylmuramoyl-L-alanyl-D-glutamyl-meso-2,6-diaminopimeloyl-D-alanyl-D-alanine in the cytosol. UDP-N-acetylmuramoyl-L-alanyl-D-glutamyl-meso-2,6-diaminopimeloyl-D-alanyl-D-alanine synthetase (EC 6.3.2.10), encoded by 1042156.7.peg.936.
- Undecaprenyl phosphate + UDP-N-acetylmuramoyl-L-alanyl-D-glutamyl-meso-2,6-diaminopimeloyl-D-alanyl-D-alanine -> Undecaprenyl-diphospho-N-acetylmuramoyl-L-alanyl-D-glutamyl-meso-2,6-diaminopimeloyl-D-alanyl-D-alanine + UMP in the cytosol. phospho-N-acetylmuramoyl-pentapeptide-transferase (meso-2,6-diaminopimelate) (EC 2.7.8.13), encoded by 1042156.7.peg.258.
- UDP-N-acetyl-alpha-D-glucosamine(2-) + Undecaprenyl-diphospho-N-acetylmuramoyl-L-alanyl-D-glutamyl-meso-2,6-diaminopimeloyl-D-alanyl-D-alanine -> H+ + Undecaprenyl-diphospho-N-acetylmuramoyl-(N-acetylglucosamine)-L-ala-D-glu-meso-2,6-diaminopimeloyl-D-ala-D-ala + UDP in the cytosol. UDP-N-acetylglucosamine-N-acetylmuramyl-(pentapeptide)pyrophosphoryl-undecaprenol N-acetylglucosamine transferase (EC 2.4.1.227), encoded by 1042156.7.peg.800.
- ATP + Ammonium + Undecaprenyl-diphospho-N-acetylmuramoyl-(N-acetylglucosamine)-L-ala-D-glu-meso-2,6-diaminopimeloyl-D-ala-D-ala -> ADP + H+ + phosphate + Undecaprenyl-diphospho-N-acetylmuramoyl-(N-acetylglucosamine)-L-alanyl-D-glutaminyl-meso-2,6-diaminopimeloyl-D-alanyl-D-alanine in the cytosol. glutamine synthetase (uaagmda) (EC 6.3.1.2), encoded by 1042156.7.peg.391.
- Peptidoglycan polymer (n-1 subunits) + H+ + Undecaprenyl-diphospho-N-acetylmuramoyl-(N-acetylglucosamine)-L-ala-D-glu-meso-2,6-diaminopimeloyl-D-ala-D-ala -> Peptidoglycan polymer (n subunits) + CO2 + Undecaprenyl diphosphate in the cytosol. Peptidoglycan subunit synthesis, encoded by 1042156.7.peg.927 or 1042156.7.peg.1395.
- H2O + Undecaprenyl diphosphate -> H+ + phosphate + Undecaprenyl phosphate in the cytosol. undecaprenyl-diphosphatase, encoded by 1042156.7.peg.2481.
- UDP-N-acetyl-alpha-D-glucosamine(2-) + Undecaprenyl phosphate -> UMP + Undecaprenyl diphospho N-acetyl-glucosamine in the cytosol. UDP-N-acetylglucosamine:undecaprenylphosphate N-acetylglucosamine -1-phosphate transferase, no gene assigned.
- H2O + 30 UDP-N-acetyl-D-galactosamine(2-) + 30 UDPglucose <-> minor teichoic acid (acetylgalactosamine glucose phosphate, n=30) + 30 UDP + 30 UMP in the cytosol. Minor teichoic acid synthesis (n=30), no gene assigned.
- UDP-N-acetylmuramoyl-L-alanyl-gamma-D-glutamyl-L-lysyl-D-alanyl-D-alanine + Undecaprenyl phosphate -> Undecaprenyl-diphospho-N-acetylmuramoyl-L-alanyl-gamma-D-glutamyl-L-lysyl-D-alanyl-D-alanine + UMP in the cytosol. phospho-N-acetylmuramoyl-pentapeptide-transferase (gamma-glutamate) (EC 2.7.8.13), encoded by 1042156.7.peg.258.
- Undecaprenyl-diphospho-N-acetylmuramoyl-L-alanyl-gamma-D-glutamyl-L-lysyl-D-alanyl-D-alanine + UDP-N-acetyl-alpha-D-glucosamine(2-) -> H+ + Undecaprenyl-diphospho-N-acetylmuramoyl-(N-acetylglucosamine)-L-alanyl-gamma-D-glutamyl-L-lysyl-D-alanyl-D-alanine + UDP in the cytosol. UDP-N-acetylglucosamine-N-acetylmuramyl-(pentapeptide)pyrophosphoryl-undecaprenol N-acetylglucosamine transferase (EC 2.4.1.227), encoded by 1042156.7.peg.800.
- ATP + Ammonium + Undecaprenyl-diphospho-N-acetylmuramoyl-(N-acetylglucosamine)-L-alanyl-gamma-D-glutamyl-L-lysyl-D-alanyl-D-alanine -> ADP + H+ + phosphate + Undecaprenyl-diphospho-N-acetylmuramoyl-(N-acetylglucosamine)-L-alanyl-D-isoglutaminyl-L-lysyl-D-alanyl-D-alanine in the cytosol. glutamine synthetase (uaaGgla) (EC 6.3.1.2, 6.3.5.-), encoded by 1042156.7.peg.391.
- Peptidoglycan polymer (n-1 subunits) + Prenol-45n teichoic acid-alanine substituted <-> glycerol teichoic acid (n=45), linked, D-ala substituted + Undecaprenyl phosphate in the cytosol. Teichoic acid D-alanine substituted export, no gene assigned.
- Peptidoglycan polymer (n-1 subunits) + Prenol-45n teichoic acid-glucose substituted <-> glycerol teichoic acid (n=45), linked, glucose substituted + Undecaprenyl phosphate in the cytosol. Teichoic acid glucose substituted export, no gene assigned.
- Peptidoglycan polymer (n-1 subunits) + Prenol-45n teichoic acid <-> glycerol teichoic acid (n=45), linked, unsubstituted + Undecaprenyl phosphate in the cytosol. Teichoic acid unsubstituted export, no gene assigned.
- N-Acetyl-beta-D-mannosaminyl-1,4-N-acetyl-D- glucosaminyldiphosphoundecaprenol + 45 CDPglycerol <-> 45 CMP + 45 H+ + Prenol-45n teichoic acid in the cytosol. CDP-glycerol polyglycerophosphate glycerophosphotransferase, no gene assigned.
- 45 D-alanine + 45 ATP + Prenol-45n teichoic acid -> 45 AMP + 45 H2O + 45 Diphosphate + Prenol-45n teichoic acid-alanine substituted in the cytosol. D-alanine-polyphosphoribitol ligase, encoded by 1042156.7.peg.1663 and 1042156.7.peg.1665 and 1042156.7.peg.1666 and 1042156.7.peg.1664.
- Prenol-45n teichoic acid + 45 UDPglucose <-> 45 H+ + Prenol-45n teichoic acid-glucose substituted + 45 UDP in the cytosol. Polyglycerol-phosphate alpha-glucosyltransferase, no gene assigned.
- Acetyl-CoA + D-Glucosamine 1-phosphate -> N-Acetyl-D-glucosamine 1-phosphate + CoA + H+ in the cytosol. glucosamine-1-phosphate N-acetyltransferase (EC 2.3.1.157, 2.3.1.4), encoded by 1042156.7.peg.2538.
- ATP + Ammonium + Undecaprenyl-diphospho-N-acetylmuramoyl-(N-acetylglucosamine)-L-alanyl-D-glutamyl-L-lysyl-D-alanyl-D-alanine -> ADP + H+ + phosphate + Undecaprenyl-diphospho-N-acetylmuramoyl-(N-acetylglucosamine)-L-alanyl-D-glutaminyl-L-lysyl-D-alanyl-D-alanine in the cytosol. glutamine synthetase (uaaAgld) (EC 6.3.1.2), encoded by 1042156.7.peg.391.
- Glycerol 3-phosphate + fa6coa,Iso-C16:0 CoA Isohexadecanoyl-CoA <-> 1-hexadecanoyl-sn-glycerol 3-phosphate + CoA in the cytosol. Hexadecanoyl(palmitoyl)-glycerol-3-phosphate O-acyltransferase, encoded by 1042156.7.peg.2227 and 1042156.7.peg.2199.
- 1,2-Diisoheptadecanoyl-sn-glycerol + UDPglucose <-> H+ + Monoglucosyl-1,2 diisoheptadecanoylglycerol + UDP in the cytosol. isoheptadecanoyl-UDP-glucosyltransferase (monoglucosyl), no gene assigned.
- Monoglucosyl-1,2 diisoheptadecanoylglycerol + UDPglucose <-> Diglucosyl-1,2 diisoheptadecanoylglycerol + H+ + UDP in the cytosol. isoheptadecanoyl-UDP-glucosyltransferase (diglucosyl), no gene assigned.
- 24 CDPglycerol + Diglucosyl-1,2 diisoheptadecanoylglycerol <-> 24 CMP + 24 H+ + Isoheptadecanoyllipoteichoic acid (n=24), linked, unsubstituted in the cytosol. isoheptadecanoyl-lipoteichoic acid synthesis (n=24), linked, unsubstituted, no gene assigned.
- Isoheptadecanoyllipoteichoic acid (n=24), linked, unsubstituted + 24 UDPglucose <-> 24 H+ + Isoheptadecanoyllipoteichoic acid (n=24), linked, glucose substituted + 24 UDP in the cytosol. Isoheptadecanoyl-lipoteichoic acid synthesis n=24 linked glucose substituted, no gene assigned.
- 24 D-alanine + 24 ATP + Isoheptadecanoyllipoteichoic acid (n=24), linked, unsubstituted -> 24 AMP + 24 H2O + Isoheptadecanoyllipoteichoic acid (n=24), linked, D-alanine substituted + 24 Diphosphate in the cytosol. Isoheptadecanoyl-lipoteichoic acid synthesis n=24 unlinked D-alanine substituted, encoded by 1042156.7.peg.1663.
- Isoheptadecanoyllipoteichoic acid (n=24), linked, unsubstituted + 24 UDP-N-acetyl-alpha-D-glucosamine(2-) <-> 24 H+ + Isoheptadecanoyllipoteichoic acid (n=24), linked, N-acetyl-D-glucosamine + 24 UDP in the cytosol. isoheptadecanoyl-lipoteichoic acid synthesis (n=24), linked, N-acetylglucosamine substituted, no gene assigned.
- D-Glucosamine 1-phosphate <-> D-Glucosamine 6-phosphate in the cytosol. phosphoglucosamine mutase (EC 5.4.2.10), encoded by 1042156.7.peg.1243 or 1042156.7.peg.208.
- Glycerol 3-phosphate + Stearoyl-CoA (n-C18:0CoA) -> 1-octadecanoyl-sn-glycerol 3-phosphate + CoA in the cytosol. Stearoyl-glycerol-3-phosphate O-acyltransferase, encoded by 1042156.7.peg.2227 and 1042156.7.peg.2199.
- 1,2-Diacyl-sn-glycerol (dioctadecanoyl, n-C18:0) + UDPglucose -> H+ + Monoglucosyl-1,2 distearoylglycerol + UDP in the cytosol. Stearoyl-UDP-glucosyltransferase monoglucosyl, no gene assigned.
- Monoglucosyl-1,2 distearoylglycerol + UDPglucose -> Diglucosyl-1,2 distearoylglycerol + H+ + UDP in the cytosol. Stearoyl-UDP-glucosyltransferase diglucosyl, no gene assigned.
- 24 CDPglycerol + Diglucosyl-1,2 distearoylglycerol <-> 24 CMP + 24 H+ + Stearoyllipoteichoic acid (n=24), linked, unsubstituted in the cytosol. stearoyl-lipoteichoic acid synthesis (n=24), linked, unsubstituted, no gene assigned.
- Stearoyllipoteichoic acid (n=24), linked, unsubstituted + 24 UDPglucose <-> 24 H+ + Stearoyllipoteichoic acid (n=24), linked, glucose substituted + 24 UDP in the cytosol. Stearoyl-lipoteichoic acsd synthesis n=24 linked glucose substituted, no gene assigned.
- 24 D-alanine + 24 ATP + Stearoyllipoteichoic acid (n=24), linked, unsubstituted -> 24 AMP + 24 H2O + 24 Diphosphate + Stearoyllipoteichoic acid (n=24), linked, D-alanine substituted in the cytosol. Stearoyl-lipoteichoic acid synthesis n=24 unlinked D-alanine substituted, encoded by 1042156.7.peg.1663.
- Stearoyllipoteichoic acid (n=24), linked, unsubstituted + 24 UDP-N-acetyl-alpha-D-glucosamine(2-) <-> 24 H+ + Stearoyllipoteichoic acid (n=24), linked, N-acetyl-D-glucosamine + 24 UDP in the cytosol. stearoyl-lipoteichoic acid synthesis (n=24), linked, N-acetylglucosamine substituted, no gene assigned.
- Glycerol 3-phosphate + Tetradecanoyl-CoA (n-C14:0CoA) <-> 1-tetradecanoyl-sn-glycerol 3-phosphate + CoA in the cytosol. Tetradecanoyl-CoA(myristoyl)-glycerol-3-phosphate O-acyltransferase, encoded by 1042156.7.peg.2227 and 1042156.7.peg.2199.
- dTDP-4-dehydro-6-deoxy-alpha-D-glucose(2-) -> dTDP-4-dehydro-6-deoxy-L-mannose(2-) in the cytosol. DTDP-4-Dehydrorhamnose 3, 5-Epimerase (EC 5.1.3.13), encoded by 1042156.7.peg.2658.
- 24 CDPglycerol + Diglucosyl-1,2 dianteisoheptadecanoylglycerol <-> Anteisoheptadecanoyllipoteichoic acid (n=24), linked, unsubstituted + 24 CMP + 24 H+ in the cytosol. anteisoheptadecanoyl-lipoteichoic acid synthesis (n=24), linked, unsubstituted, no gene assigned.
- Anteisoheptadecanoyllipoteichoic acid (n=24), linked, unsubstituted + 24 UDPglucose <-> Anteisoheptadecanoyllipoteichoic acid (n=24), linked, glucose substituted + 24 H+ + 24 UDP in the cytosol. Anteisoheptadecanoyl-lipoteichoic acid synthesis n=24 linked glucose substituted, no gene assigned.
- Anteisoheptadecanoyllipoteichoic acid (n=24), linked, unsubstituted + 24 D-alanine + 24 ATP -> Anteisoheptadecanoyllipoteichoic acid (n=24), linked, D-alanine substituted + 24 AMP + 24 H2O + 24 Diphosphate in the cytosol. Anteisoheptadecanoyl-lipoteichoic acid synthesis n=24 unlinked D-alanine substituted, encoded by 1042156.7.peg.1663.
- Anteisoheptadecanoyllipoteichoic acid (n=24), linked, unsubstituted + 24 UDP-N-acetyl-alpha-D-glucosamine(2-) <-> Anteisoheptadecanoyllipoteichoic acid (n=24), linked, N-acetyl-D-glucosamine + 24 H+ + 24 UDP in the cytosol. anteisoheptadecanoyl-lipoteichoic acid synthesis (n=24), linked, N-acetylglucosamine substituted, no gene assigned.
- 24 D-alanine + 24 ATP + Myristoyllipoteichoic acid (n=24), linked, unsubstituted -> 24 AMP + 24 H2O + Myristoyllipoteichoic acid (n=24), linked, D-alanine substituted + 24 Diphosphate in the cytosol. Myristoyl-lipoteichoic acid synthesis n=24 unlinked D-alanine substituted, encoded by 1042156.7.peg.1663.
- 24 D-alanine + 24 ATP + Palmitoyllipoteichoic acid (n=24), linked, unsubstituted -> 24 AMP + 24 H2O + Palmitoyllipoteichoic acid (n=24), linked, D-alanine substituted + 24 Diphosphate in the cytosol. Palmitoyl-lipoteichoic acid synthesis n=24 unlinked D-alanine substituted, encoded by 1042156.7.peg.1663.
- Anteisopentadecanoyllipoteichoic acid (n=24), linked, unsubstituted + 24 D-alanine + 24 ATP -> Anteisopentadecanoyllipoteichoic acid (n=24), linked, D-alanine substituted + 24 AMP + 24 H2O + 24 Diphosphate in the cytosol. Anteisopentadecanoyl-lipoteichoic acid synthesis n=24 unlinked D-alanine substituted, encoded by 1042156.7.peg.1663.
- 24 D-alanine + 24 ATP + Isotetradecanoyllipoteichoic acid (n=24), linked, unsubstituted -> 24 AMP + 24 H2O + Isotetradecanoyllipoteichoic acid (n=24), linked, D-alanine substituted + 24 Diphosphate in the cytosol. Isotetradecanoyl-lipoteichoic acid synthesis n=24 unlinked D-alanine substituted, encoded by 1042156.7.peg.1663.
- 24 D-alanine + 24 ATP + Isopentadecanoyllipoteichoic acid (n=24), linked, unsubstituted -> 24 AMP + 24 H2O + Isopentadecanoyllipoteichoic acid (n=24), linked, D-alanine substituted + 24 Diphosphate in the cytosol. Isopentadecanoyl-lipoteichoic acid synthesis n=24 unlinked D-alanine substituted, encoded by 1042156.7.peg.1663.
- 24 D-alanine + 24 ATP + Isohexadecanoyllipoteichoic acid (n=24), linked, unsubstituted -> 24 AMP + 24 H2O + Isohexadecanoyllipoteichoic acid (n=24), linked, D-alanine substituted + 24 Diphosphate in the cytosol. Isohexadecanoyl-lipoteichoic acid synthesis n=24 unlinked D-alanine substituted, encoded by 1042156.7.peg.1663.
- H+ + NADPH + UDP-N-acetyl-3-O-(1-carboxyvinyl)-D-glucosamine -> NADP+ + UDP-N-acetylmuramate in the cytosol. UDP-N-acetylenolpyruvoylglucosamine reductase (EC 1.3.1.98), encoded by 1042156.7.peg.1386.
- Farnesyl diphosphate + 8 Isopentenyl diphosphate -> 8 Diphosphate + Undecaprenyl diphosphate in the cytosol. Undecaprenyl diphosphate synthase (EC 2.5.1, 2.5.1.31, 2.5.1.), no gene assigned.